Path2Models BMID000000141643: Pentose phosphate pathway
Organism: Mycobacterium bovis (strain BCG / Tokyo 172 / ATCC 35737 / TMC 1019)
21 reactions and 36 genes.
The model assigns no subsystems; reactions are grouped by the KEGG pathway of their KEGG reaction, so a group may be only a fragment of its pathway. Arrows are two-way because the pipeline did not curate directions.

- D-fructofuranose 1,6-bisphosphate(4-) ⇌ D-glyceraldehyde 3-phosphate + glycerone phosphate in the intracellular. D-fructose-1,6-bisphosphate D-glyceraldehyde-3-phosphate-lyase (glycerone-phosphate-forming) (EC 4.1.2.13), encoded by JTY_0371 or MetaCyc_GHDN_375_MONOMER.
- D-glyceraldehyde 3-phosphate + acetaldehyde ⇌ 2-deoxy-D-ribofuranose 5-phosphate(2-) in the intracellular. 2-deoxy-D-ribose-5-phosphate acetaldehyde-lyase (D-glyceraldehyde-3-phosphate-forming) (EC 4.1.2.4), encoded by JTY_0489 or MetaCyc_GHDN_493_MONOMER.
- H(+) + 2-deoxy-D-ribofuranose 5-phosphate(2-) + ADP ⇌ ATP + Deoxyribose in the intracellular. R02750 (EC 2.7.1.15), encoded by JTY_2449.
- 2-deoxy-alpha-D-ribose 1-phosphate(2-) ⇌ 2-deoxy-D-ribofuranose 5-phosphate(2-) in the intracellular. 2-deoxy-D-ribose 1-phosphate 1,5-phosphomutase (EC 5.4.2.7), encoded by MetaCyc_GHDN_3410_MONOMER.
- sedoheptulose 7-phosphate(2-) + D-glyceraldehyde 3-phosphate ⇌ D-xylulose 5-phosphate(2-) + D-ribose 5-phosphate in the intracellular. Sedoheptulose-7-phosphate:D-glyceraldehyde-3-phosphate glycolaldehyde transferase (EC 2.2.1.1), encoded by JTY_1485 or MetaCyc_GHDN_1506_MONOMER.
- H(+) + AMP + 5-phosphoribosyl diphosphate ⇌ ATP + D-ribose 5-phosphate in the intracellular. ATP:D-ribose-5-phosphate diphosphotransferase (EC 2.7.6.1), encoded by JTY_1046 or MetaCyc_GHDN_1060_MONOMER.
- H(+) + ADP + D-ribose 5-phosphate ⇌ ATP + beta-D-ribose in the intracellular. ATP:D-ribose 5-phosphotransferase (EC 2.7.1.15), encoded by JTY_2449.
- D-ribulose 5-phosphate(2-) ⇌ D-ribose 5-phosphate in the intracellular. D-ribose-5-phosphate aldose-ketose-isomerase (EC 5.3.1.20, 5.3.1.6), encoded by JTY_2479 or MetaCyc_GHDN_2508_MONOMER.
- alpha-D-ribose 1-phosphate(2-) ⇌ D-ribose 5-phosphate in the intracellular. D-Ribose 1,5-phosphomutase (EC 5.4.2.2, 5.4.2.7), encoded by JTY_3088.
- D-xylulose 5-phosphate(2-) ⇌ D-ribulose 5-phosphate(2-) in the intracellular. D-Ribulose-5-phosphate 3-epimerase (EC 5.1.3.1), encoded by JTY_1444 or MetaCyc_GHDN_1465_MONOMER.
- CO(2) + D-ribulose 5-phosphate(2-) + NADPH ⇌ 6-phosphonatooxy-D-gluconate + NADP(+) in the intracellular. 6-phospho-D-gluconate:NADP+ 2-oxidoreductase (decarboxylating) (EC 1.1.1.-, 1.1.1.44), encoded by JTY_1156 or JTY_1864 or MetaCyc_GHDN_1886_MONOMER or MetaCyc_GHDN_1172_MONOMER.
- H2O + 6-O-phosphono-D-glucono-1,5-lactone ⇌ H(+) + 6-phosphonatooxy-D-gluconate in the intracellular. 6-Phospho-D-glucono-1,5-lactone lactonohydrolase (EC 3.1.1.31), encoded by JTY_1481 or MetaCyc_GHDN_1502_MONOMER.
- H(+) + 6-O-phosphono-D-glucono-1,5-lactone + NADPH ⇌ NADP(+) + beta-D-glucose 6-phosphate(2-) in the intracellular. D-glucose-6-phosphate:NADP+ 1-oxidoreductase (EC 1.1.1.49), encoded by JTY_1155 or JTY_1483 or MetaCyc_GHDN_1171_MONOMER or MetaCyc_GHDN_1504_MONOMER.
- alpha-D-glucose 6-phosphate(2-) ⇌ beta-D-glucose 6-phosphate(2-) in the intracellular. alpha-D-Glucose 6-phosphate ketol-isomerase (EC 5.1.3.15, 5.3.1.9), encoded by JTY_0970.
- D-xylulose 5-phosphate(2-) + D-erythrose 4-phosphate(2-) ⇌ D-glyceraldehyde 3-phosphate + beta-D-fructofuranose 6-phosphate(2-) in the intracellular. D-Fructose 6-phosphate:D-glyceraldehyde-3-phosphate glycolaldehyde transferase (EC 2.2.1.1), encoded by JTY_1485 or MetaCyc_GHDN_1506_MONOMER.
- D-erythrose 4-phosphate(2-) + beta-D-fructofuranose 6-phosphate(2-) ⇌ sedoheptulose 7-phosphate(2-) + D-glyceraldehyde 3-phosphate in the intracellular. sedoheptulose-7-phosphate:D-glyceraldehyde-3-phosphate glyceronetransferase (EC 2.2.1.2), encoded by JTY_1484 or MetaCyc_GHDN_1505_MONOMER.
- H(+) + D-fructofuranose 1,6-bisphosphate(4-) + ADP ⇌ ATP + beta-D-fructofuranose 6-phosphate(2-) in the intracellular. ATP:D-fructose-6-phosphate 1-phosphotransferase (EC 2.7.1.11), encoded by JTY_2043 or JTY_3027 or JTY_1132 or MetaCyc_GHDN_2065_MONOMER or MetaCyc_GHDN_3062_MONOMER.
- H2O + D-fructofuranose 1,6-bisphosphate(4-) ⇌ beta-D-fructofuranose 6-phosphate(2-) + phosphate in the intracellular. D-Fructose-1,6-bisphosphate 1-phosphohydrolase (EC 3.1.3.11), encoded by JTY_1132 or JTY_2043 or JTY_3027 or MetaCyc_GHDN_1148_MONOMER.
- beta-D-fructofuranose 6-phosphate(2-) ⇌ alpha-D-glucose 6-phosphate(2-) in the intracellular. alpha-D-Glucose 6-phosphate ketol-isomerase (EC 5.3.1.9), encoded by JTY_0970 or MetaCyc_GHDN_983_MONOMER.
- H(+) + AMP + D-fructofuranose 1,6-bisphosphate(4-) ⇌ ADP + beta-D-fructofuranose 6-phosphate(2-) in the intracellular. ADP:D-fructose-6-phosphate 1-phosphotransferase (EC 2.7.1.146), encoded by JTY_1132 or JTY_2043 or JTY_3027.
- H(+) + 2-phospho-D-glycerate + ADP ⇌ D-glycerate + ATP in the intracellular. ATP:(R)-glycerate 2-phosphotransferase (EC 2.7.1.165, 2.7.1.31), encoded by MetaCyc_GHDN_2238_MONOMER.

Genes: JTY_0371, MetaCyc_GHDN_375_MONOMER, JTY_2043, JTY_3027, JTY_1132, MetaCyc_GHDN_2065_MONOMER, MetaCyc_GHDN_3062_MONOMER, MetaCyc_GHDN_1148_MONOMER, JTY_0970, MetaCyc_GHDN_983_MONOMER, JTY_2449, JTY_0489, MetaCyc_GHDN_493_MONOMER, JTY_1046, MetaCyc_GHDN_1060_MONOMER, JTY_1485, MetaCyc_GHDN_1506_MONOMER, JTY_2479, MetaCyc_GHDN_2508_MONOMER, JTY_1444, MetaCyc_GHDN_1465_MONOMER, JTY_1156, JTY_1864, MetaCyc_GHDN_1886_MONOMER, MetaCyc_GHDN_1172_MONOMER, JTY_1481, MetaCyc_GHDN_1502_MONOMER, JTY_1155, JTY_1483, MetaCyc_GHDN_1171_MONOMER, MetaCyc_GHDN_1504_MONOMER, JTY_1484, MetaCyc_GHDN_1505_MONOMER, JTY_3088, MetaCyc_GHDN_3410_MONOMER, MetaCyc_GHDN_2238_MONOMER